AGORA2 Bacillus cereus ATCC 14579: Vitamin A metabolism
Organism: Bacillus cereus ATCC 14579
3 reactions and 7 genes.

1. Long-Chain-Alcohol O-Fatty-Acyltransferase, EC 2.3.1.75, 2.3.1.76, 2.3.1.135
   Palmitoyl-CoA (n-C16:0CoA) + 11-cis-retinol <=> 11-Cis-Retinyl-Palmitate + CoA  (cytosol)
   Genes: BC5387

2. Retinol Dehydrogenase (All-Trans), EC 1.1.1.1, 1.1.1.105
   NAD+ + All-trans-Retinol <=> H+ + NADH + All-trans-Retinal  (cytosol)
   Genes: BC4365 or NP_830592.1 or NP_831985.1 or BC2660 or BC2220 or NP_832416.1

3. Acyl-CoA:retinol O-acyltransferase
   Acyl coenzyme A + All-trans-Retinol <=> Retinyl Ester + CoA + H+  (cytosol)
   Genes: BC5387

Genes: BC5387, BC4365, NP_830592.1, NP_831985.1, BC2660, BC2220, NP_832416.1